methylerythritol phosphate pathway II in an organism or community that the file does not name
Subsystem of output_orthofinder_from_LF82 (PaulineGHG/aucomana), a genome-scale metabolic model of an organism or community that the file does not name. It holds 7 reactions and 6 genes.

- 4-(cytidine 5'-diphospho)-2-C-methyl-D-erythritol + ATP => H+ + 2-phospho-4-(cytidine 5'-diphospho)-2-C-methyl-D-erythritol + ADP in the cytosol. 4-diphosphocytidyl-2-C-methyl-D-erythritol kinase, encoded by SF1211.
- 2-phospho-4-(cytidine 5'-diphospho)-2-C-methyl-D-erythritol => 2-C-methyl-D-erythritol-2,4-cyclodiphosphate + CMP in the cytosol. 2-C-methyl-D-erythritol 2,4-cyclodiphosphate synthase, encoded by SF2769.
- 2-C-methyl-D-erythritol-2,4-cyclodiphosphate + 2 a reduced ferredoxin [iron-sulfur] cluster + H+ => (E)-4-hydroxy-3-methylbut-2-en-1-yl diphosphate + 2 an oxidized ferredoxin [iron-sulfur] cluster + H2O in the cytosol. 4-hydroxy-3-methylbut-2-en-1-yl diphosphate synthase, encoded by SF2561.
- (E)-4-hydroxy-3-methylbut-2-en-1-yl diphosphate + 2 a reduced ferredoxin [iron-sulfur] cluster + 2 H+ => isopentenyl diphosphate + 2 an oxidized ferredoxin [iron-sulfur] cluster + H2O in the cytosol. 4-hydroxy-3-methylbut-2-enyl diphosphate reductase, encoded by SF0026.
- (E)-4-hydroxy-3-methylbut-2-en-1-yl diphosphate + 2 a reduced ferredoxin [iron-sulfur] cluster + 2 H+ => prenyl diphosphate + 2 an oxidized ferredoxin [iron-sulfur] cluster + H2O in the cytosol. 4-hydroxy-3-methylbut-2-enyl diphosphate reductase, encoded by SF0026.
- 2-C-methyl-D-erythritol 4-phosphate + NADP+ <=> 1-deoxy-D-xylulose 5-phosphate + NADPH + H+ in the cytosol. 1-deoxy-D-xylulose 5-phosphate reductoisomerase, encoded by SF0163.
- H+ + pyruvate + D-glyceraldehyde 3-phosphate => 1-deoxy-D-xylulose 5-phosphate + CO2 in the cytosol. 1-deoxy-D-xylulose-5-phosphate synthase, encoded by SF0357.

Genes: SF1211, SF0163, SF0357, SF0026, SF2769, SF2561